Pathway: DNA replication - Dehalococcoides mccartyi 195
KEGG pathway det03030
Organism: Dehalococcoides mccartyi 195 (Prokaryotes > Bacteria > Chloroflexota > Dehalococcoides)
The steps and any description are KEGG's general ones. This genome's genes are matched to them by orthology.
Class: Genetic Information Processing > Replication and repair

[Genes]
* dnaE (DET1464): DNA polymerase III, alpha subunit [K02337; EC 2.7.7.7]
* DET0585: DNA polymerase III, gamma and tau subunits, putative [K02343; EC 2.7.7.7]
* holB (DET0535): DNA polymerase III, delta prime subunit [K02341; EC 2.7.7.7]
* DET0047: DNA polymerase III delta subunit-related protein [K02340; EC 2.7.7.7]
* DET0160: DNA polymerase domain protein [K02338; EC 2.7.7.7]
* dnaN (DET1227): DNA polymerase III, beta subunit [K02338; EC 2.7.7.7]
* dnaB (DET0540): replicative DNA helicase [K02314; EC 5.6.2.3]
* dnaG (DET0552): DNA primase [K02316; EC 2.7.7.101]
* ssb (DET1045): single-strand binding protein [K03111]
* rnhB (DET0780): ribonuclease HII [K03470; EC 3.1.26.4]
* polA (DET1391): DNA-directed DNA polymerase I [K02335; EC 2.7.7.7]
* ligA (DET0596): DNA ligase, NAD-dependent [K01972; EC 6.5.1.2]
